GCA_000828055.2 (dienerlab/2026_strain_course): enterobacterial common antigen biosynthesis
Organism: an organism or community that the file does not name
4 reactions and 3 genes.

1. UDP-N-acetyl-beta-D-mannosaminouronate:lipopolysaccharide N-acetyl-beta-D-mannosaminouronoyltransferase (rxn06705_c0), EC 2.4.1.180
   UDP-N-acetyl-beta-D-mannosaminouronate + LPS => UDP + N-Acetyl-beta-D-mannosaminouronosyl-1,4-lipopolysaccharide  (cytosol)
   Genes: CP010523_2_4926

2. UDP-N-acetyl-D-glucosamine:undecaprenyl-phosphate N-acetyl-D-glucosamine phosphotransferase (rxn08040_c0), EC 2.7.8.33
   UDP-N-acetylglucosamine + Undecaprenylphosphate <=> UMP + Undecaprenyl diphospho N-acetyl-glucosamine  (cytosol)
   Genes: CP010523_2_4937

3. UDP-N-acetyl-D-mannosaminuronic acid transferase (rxn08045_c0), EC 2.4.1.180
   UDP-N-acetyl-D-mannosaminouronate + Undecaprenyl diphospho N-acetyl-glucosamine <=> UDP + Undecaprenyl-diphospho-N-acetylglucosamine-N-acetylmannosaminuronate  (cytosol)
   Genes: CP010523_2_4926

4. dTDP-N-4-acetamido-4,6-dideoxy-D-galactose transferase (rxn08023_c0), EC 2.4.1.325
   dTDP-4-acetamido-4,6-dideoxy-D-galactose + Undecaprenyl-diphospho-N-acetylglucosamine-N-acetylmannosaminuronate <=> dTDP + Undecaprenyl-diphospho N-acetylglucosamine-N-acetylmannosaminuronate-N-acetamido-4,6-dideoxy-D-galactose  (cytosol)
   Genes: CP010523_2_4928

Genes: CP010523_2_4926, CP010523_2_4928, CP010523_2_4937